Cardiolipin Biosynthesis CL(i-12:0/a-17:0/a-13:0/a-17:0) (SMP0050112, PW051020)

Organism: Homo sapiens
Category: Disease

Description:
Cardiolipin (CL) is an important component of the inner mitochondrial membrane where it constitutes about 20% of the total lipid composition. It is essential for the optimal function of numerous enzymes that are involved in mitochondrial energy metabolism. (Wikipedia) Cardiolipin biosynthesis occurs mainly in the mitochondria, but there also exists an alternative synthesis route for CDP-diacylglycerol that takes place in the endoplasmic reticulum. This second route may supplement this pathway. All membrane-localized enzymes are coloured dark green in the image. First, dihydroxyacetone phosphate (or glycerone phosphate) from glycolysis is used by the cytosolic enzyme glycerol-3-phosphate dehydrogenase [NAD(+)] to synthesize sn-glycerol 3-phosphate. Second, the mitochondrial outer membrane enzyme glycerol-3-phosphate acyltransferase esterifies an acyl-group to the sn-1 position of sn-glycerol 3-phosphate to form 1-acyl-sn-glycerol 3-phosphate (lysophosphatidic acid or LPA). Third, the enzyme 1-acyl-sn-glycerol-3-phosphate acyltransferase converts LPA into phosphatidic acid (PA or 1,2-diacyl-sn-glycerol 3-phosphate) by esterifying an acyl-group to the sn-2 position of the glycerol backbone. PA is then transferred to the inner mitochondrial membrane to continue cardiolipin synthesis. Fourth, magnesium-dependent phosphatidate cytidylyltransferase catalyzes the conversion of PA into CDP-diacylglycerol. Fifth, CDP-diacylglycerol--glycerol-3-phosphate 3-phosphatidyltransferase synthesizes phosphatidylglycerophosphate (PGP). Sixth, phosphatidylglycerophosphatase and protein-tyrosine phosphatase dephosphorylates PGP to form phosphatidylglycerol (PG). Last, cardiolipin synthase catalyzes the synthesis of cardiolipin by transferring a phosphatidyl group from a second CDP-diacylglycerol to PG. It requires a divalent metal cation cofactor. Newly synthesized cardiolipins undergo remodeling, a process carried out by the enzyme tafazzin. A mutated tafazzin gene disrupts this post-synthetic remodeling and causes Barth syndrome (BTHS), an X-linked human disease (PMID: 16973164). BTHS patients seem to lack acyl specificity and consequently, many potential cardiolipin species can exist (PMID: 16226238).

Steps:
1. NADH + Dihydroxyacetone phosphate + Hydrogen Ion => NAD + Glycerol 3-phosphate; catalysed by Glycerol-3-phosphate dehydrogenase [NAD(+)], cytoplasmic (GPD1)
2. Isododecanoyl-CoA + Glycerol 3-phosphate => Coenzyme A + LPA(i-12:0/0:0); catalysed by Glycerol-3-phosphate acyltransferase 1, mitochondrial (GPAM)
3. LPA(i-12:0/0:0) + Anteisoheptadecanoyl-CoA => Coenzyme A + PA(i-12:0/a-17:0); catalysed by 1-acyl-sn-glycerol-3-phosphate acyltransferase epsilon (AGPAT5)
4. Cytidine triphosphate + PA(i-12:0/a-17:0) => CDP-DG(i-12:0/a-17:0) + Pyrophosphate; catalysed by Phosphatidate cytidylyltransferase 2 (CDS2); EC 2.7.7.41
5. CDP-DG(i-12:0/a-17:0) + Glycerol 3-phosphate => Cytidine monophosphate + PGP(i-12:0/a-17:0); catalysed by CDP-diacylglycerol--glycerol-3-phosphate 3-phosphatidyltransferase, mitochondrial (PGS1); EC 2.7.8.5
6. Water + PGP(i-12:0/a-17:0) => Phosphate + PG(i-12:0/a-17:0); catalysed by Phosphatidylglycerophosphatase and protein-tyrosine phosphatase 1 (PTPMT1)
7. CDP-DG(a-13:0/a-17:0) + PG(i-12:0/a-17:0) => Cytidine monophosphate + CL(i-12:0/a-17:0/a-13:0/a-17:0); catalysed by Cardiolipin synthase (CRLS1)

Linked pathways:
Glycolysis via Dihydroxyacetone phosphate

Proteins:
Phosphatidate cytidylyltransferase 2 (CDS2, O95674); Cardiolipin synthase (CRLS1, Q9UJA2); CDP-diacylglycerol--glycerol-3-phosphate 3-phosphatidyltransferase, mitochondrial (PGS1, Q32NB8); Glycerol-3-phosphate acyltransferase 1, mitochondrial (GPAM, Q9HCL2); Glycerol-3-phosphate dehydrogenase [NAD(+)], cytoplasmic (GPD1, P21695); Phosphatidylglycerophosphatase and protein-tyrosine phosphatase 1 (PTPMT1, Q8WUK0); 1-acyl-sn-glycerol-3-phosphate acyltransferase epsilon (AGPAT5, Q9NUQ2)

Metabolites:
Anteisoheptadecanoyl-CoA; CDP-DG(a-13:0/a-17:0); CDP-DG(i-12:0/a-17:0); CL(i-12:0/a-17:0/a-13:0/a-17:0); Coenzyme A; Cytidine monophosphate; Cytidine triphosphate; Dihydroxyacetone phosphate; Glycerol 3-phosphate; Hydrogen Ion; Isododecanoyl-CoA; LPA(i-12:0/0:0); NAD; NADH; PA(i-12:0/a-17:0); PG(i-12:0/a-17:0); PGP(i-12:0/a-17:0); Phosphate; Pyrophosphate; Water

References:
PMID 16678169, PMID 21173190, PMID 22409430, PMID 18238778, PMID 16460752, PMID 24549054, PMID 7772607, PMID 14702039, PMID 17974005